Pathway: Metabolic pathways - Burkholderia ambifaria MC40-6 (part 9 of 11)
KEGG pathway bac01100
Organism: Burkholderia ambifaria MC40-6 (Prokaryotes > Bacteria > Betaproteobacteria > Burkholderia)
Derived from the reference map by orthology, which does not show that the pathway is active here.

## Further reactions
  L-Proline <=> 1-Pyrroline-2-carboxylate. L-Proline + NAD+ <=> 1-Pyrroline-2-carboxylate + NADH + H+ (R01246, EC 1.5.1.1). Catalysed by 1-piperideine-2-carboxylate/1-pyrroline-2-carboxylate reductase [NAD(P)H]: BamMC406_4240.
  L-Proline <=> 1-Pyrroline-2-carboxylate. L-Proline + NADP+ <=> 1-Pyrroline-2-carboxylate + NADPH + H+ (R01249, EC 1.5.1.1). Catalysed by 1-piperideine-2-carboxylate/1-pyrroline-2-carboxylate reductase [NAD(P)H]: BamMC406_4240.
  Hydroxyproline <=> L-1-Pyrroline-3-hydroxy-5-carboxylate. Hydroxyproline + NAD+ <=> L-1-Pyrroline-3-hydroxy-5-carboxylate + NADH + H+ (R03291, EC 1.5.1.2). Catalysed by pyrroline-5-carboxylate reductase: BamMC406_0646.
  Hydroxyproline <=> L-1-Pyrroline-3-hydroxy-5-carboxylate. Hydroxyproline + NADP+ <=> L-1-Pyrroline-3-hydroxy-5-carboxylate + NADPH + H+ (R03293, EC 1.5.1.2). Catalysed by pyrroline-5-carboxylate reductase: BamMC406_0646.
  L-Proline <=> D-Proline (R01255, EC 5.1.1.4). Catalysed by proline racemase: BamMC406_4243.
  alpha-D-Ribose 1-phosphate <=> D-Ribose 5-phosphate (R01057, EC 5.4.2.2). Catalysed by phosphomannomutase / phosphoglucomutase: BamMC406_0783.
  UMP <=> UTP. UTP + H2O <=> UMP + Diphosphate (R00662, EC 3.6.1.-). Catalysed by nucleoside triphosphate pyrophosphatase: BamMC406_2217.
  UMP <=> Uridine. UMP + H2O <=> Uridine + Orthophosphate (R00963, EC 3.1.3.5). Catalysed by 5'/3'-nucleotidase: BamMC406_1734, BamMC406_3275.
  UMP <=> Uracil. UMP + Diphosphate <=> Uracil + 5-Phospho-alpha-D-ribose 1-diphosphate (R00966, EC 2.4.2.9). Catalysed by uracil phosphoribosyltransferase: BamMC406_2209; pyrimidine operon attenuation protein / uracil phosphoribosyltransferase: BamMC406_0756.
  Riboflavin <=> FMN. FMN + H2O <=> Riboflavin + Orthophosphate (R00548, EC 3.1.3.102). Catalysed by FMN hydrolase / 5-amino-6-(5-phospho-D-ribitylamino)uracil phosphatase: BamMC406_3482.
  Thiamin diphosphate <=> Thiamin monophosphate. Thiamin diphosphate + H2O <=> Thiamin monophosphate + Orthophosphate (R00615, EC 3.6.1.-). Catalysed by ribosome biogenesis GTPase / thiamine phosphate phosphatase: BamMC406_0956.
  Thiamin diphosphate <=> Thiamin triphosphate. Thiamin diphosphate + ADP <=> Thiamin triphosphate + AMP (R11319, EC 2.7.4.3). Catalysed by adenylate kinase: BamMC406_2466.
  1-Phosphatidyl-D-myo-inositol <=> Inositol 1-phosphate. 1-Phosphatidyl-D-myo-inositol + H2O <=> Inositol 1-phosphate + 1,2-Diacyl-sn-glycerol (R03332, EC 3.1.4.3, 4.6.1.13). Catalysed by phospholipase C: BamMC406_1048, BamMC406_2866, BamMC406_3083, BamMC406_3544, BamMC406_4229, BamMC406_5405; 1-phosphatidylinositol phosphodiesterase: BamMC406_4678.
  Inositol 1-phosphate <=> myo-Inositol. Inositol 1-phosphate + H2O <=> myo-Inositol + Orthophosphate (R01185, EC 3.1.3.25). Catalysed by myo-inositol-1(or 4)-monophosphatase: BamMC406_1990.
  myo-Inositol <=> 2,4,6/3,5-Pentahydroxycyclohexanone. myo-Inositol + NAD+ <=> 2,4,6/3,5-Pentahydroxycyclohexanone + NADH + H+ (R01183, EC 1.1.1.18). Catalysed by myo-inositol 2-dehydrogenase / D-chiro-inositol 1-dehydrogenase: BamMC406_1347.
  2,4,6/3,5-Pentahydroxycyclohexanone <=> 3D-3,5/4-Trihydroxycyclohexane-1,2-dione. 2,4,6/3,5-Pentahydroxycyclohexanone <=> 3D-3,5/4-Trihydroxycyclohexane-1,2-dione + H2O (R02782, EC 4.2.1.44). Catalysed by inosose dehydratase: BamMC406_1340, BamMC406_1348.
  3D-3,5/4-Trihydroxycyclohexane-1,2-dione <=> 5-Deoxy-D-glucuronate. 3D-3,5/4-Trihydroxycyclohexane-1,2-dione + H2O <=> 5-Deoxy-D-glucuronate (R08603, EC 3.7.1.22). Catalysed by 3D-(3,5/4)-trihydroxycyclohexane-1,2-dione acylhydrolase (decyclizing): BamMC406_1341.
  5-Deoxy-D-glucuronate <=> 2-Deoxy-5-keto-D-gluconic acid (R08503, EC 5.3.1.30). Catalysed by 5-deoxy-glucuronate isomerase: BamMC406_1339.
  Menaquinone <=> Menaquinol. Menaquinone + H+ + NADH <=> Menaquinol + NAD+ (R02964, EC 1.6.5.2). Catalysed by NAD(P)H dehydrogenase (quinone): BamMC406_3642; NAD(P)H dehydrogenase (quinone): BamMC406_0242, BamMC406_1376, BamMC406_4521, BamMC406_5841; NAD(P)H dehydrogenase (quinone): BamMC406_3245.
  4-Hydroxybenzoate <=> 4-Hydroxybenzaldehyde. 4-Hydroxybenzaldehyde + NAD+ + H2O <=> 4-Hydroxybenzoate + NADH + H+ (R01293, EC 1.2.1.28). Catalysed by benzaldehyde dehydrogenase (NAD): BamMC406_2501, BamMC406_6305.
  4-Hydroxybenzoate <=> 3,4-Dihydroxybenzoate. 4-Hydroxybenzoate + Oxygen + NADPH + H+ <=> 3,4-Dihydroxybenzoate + NADP+ + H2O (R01298, EC 1.14.13.2). Catalysed by p-hydroxybenzoate 3-monooxygenase: BamMC406_3157.
  2-Polyprenyl-6-methoxyphenol <=> 2-Polyprenyl-6-methoxy-1,4-benzoquinone. 2-Polyprenyl-6-methoxyphenol + Oxygen <=> 2-Polyprenyl-6-methoxy-1,4-benzoquinone + H2O (R08773, EC 1.14.13.-). Catalysed by 2-octaprenyl-6-methoxyphenol hydroxylase: BamMC406_0613.
  2-Polyprenyl-6-methoxy-1,4-benzoquinone <=> 2-Polyprenyl-3-methyl-6-methoxy-1,4-benzoquinone. 2-Polyprenyl-6-methoxy-1,4-benzoquinone + S-Adenosyl-L-methionine <=> 2-Polyprenyl-3-methyl-6-methoxy-1,4-benzoquinone + S-Adenosyl-L-homocysteine (R08774). Catalysed by demethylmenaquinone methyltransferase / 2-methoxy-6-polyprenyl-1,4-benzoquinol methylase: BamMC406_2650.
  2-Polyprenyl-3-methyl-6-methoxy-1,4-benzoquinone <=> 2-Polyprenyl-3-methyl-5-hydroxy-6-methoxy-1,4-benzoquinone. 2-Polyprenyl-3-methyl-6-methoxy-1,4-benzoquinone + Reduced acceptor + Oxygen <=> 2-Polyprenyl-3-methyl-5-hydroxy-6-methoxy-1,4-benzoquinone + Acceptor + H2O (R08775, EC 1.14.13.-). Catalysed by 3-demethoxyubiquinol 3-hydroxylase: BamMC406_0478.
  Links Ubiquinol and Ubiquinone. 2 Ubiquinol + Oxygen + 4 H+ <=> 2 Ubiquinone + 2 H2O + 4 H+ (R11325, EC 7.1.1.7). Catalysed by cytochrome bd ubiquinol oxidase subunit I: BamMC406_2735, BamMC406_5365, BamMC406_6443; cytochrome bd ubiquinol oxidase subunit II: BamMC406_2736, BamMC406_5366, BamMC406_6442.
  Links Ubiquinol and Ubiquinone. 2 Ubiquinol + Oxygen + 8 H+ <=> 2 Ubiquinone + 2 H2O + 8 H+ (R11335, EC 7.1.1.3). Catalysed by cytochrome o ubiquinol oxidase subunit II: BamMC406_1977; cytochrome o ubiquinol oxidase subunit I: BamMC406_1976.
  meso-2,6-Diaminoheptanedioate <=> UDP-N-acetylmuramoyl-L-alanyl-gamma-D-glutamyl-meso-2,6-diaminopimelate. ATP + UDP-N-acetylmuramoyl-L-alanyl-D-glutamate + meso-2,6-Diaminoheptanedioate <=> ADP + Orthophosphate + UDP-N-acetylmuramoyl-L-alanyl-gamma-D-glutamyl-meso-2,6-diaminopimelate (R02788, EC 6.3.2.13). Catalysed by UDP-N-acetylmuramoyl-L-alanyl-D-glutamate--2,6-diaminopimelate ligase: BamMC406_0483.
  UDP-N-acetylmuramoyl-L-alanyl-gamma-D-glutamyl-meso-2,6-diaminopimelate <=> UDP-N-acetylmuramoyl-L-alanyl-D-glutamyl-6-carboxy-L-lysyl-D-alanyl-D-alanine. ATP + UDP-N-acetylmuramoyl-L-alanyl-gamma-D-glutamyl-meso-2,6-diaminopimelate + D-Alanyl-D-alanine <=> ADP + Orthophosphate + UDP-N-acetylmuramoyl-L-alanyl-D-glutamyl-6-carboxy-L-lysyl-D-alanyl-D-alanine (R04617, EC 6.3.2.10). Catalysed by UDP-N-acetylmuramoyl-tripeptide--D-alanyl-D-alanine ligase: BamMC406_0484.
  UDP-N-acetylmuramoyl-L-alanyl-D-glutamyl-6-carboxy-L-lysyl-D-alanyl-D-alanine <=> Undecaprenyl-diphospho-N-acetylmuramoyl-L-alanyl-D-glutamyl-meso-2,6-diaminopimeloyl-D-alanyl-D-alanine. UDP-N-acetylmuramoyl-L-alanyl-D-glutamyl-6-carboxy-L-lysyl-D-alanyl-D-alanine + di-trans,poly-cis-Undecaprenyl phosphate <=> UMP + Undecaprenyl-diphospho-N-acetylmuramoyl-L-alanyl-D-glutamyl-meso-2,6-diaminopimeloyl-D-alanyl-D-alanine (R05630, EC 2.7.8.13). Catalysed by phospho-N-acetylmuramoyl-pentapeptide-transferase: BamMC406_0485.
  Undecaprenyl-diphospho-N-acetylmuramoyl-L-alanyl-D-glutamyl-meso-2,6-diaminopimeloyl-D-alanyl-D-alanine <=> Undecaprenyl-diphospho-N-acetylmuramoyl-(N-acetylglucosamine)-L-alanyl-D-glutamyl-meso-2,6-diaminopimeloyl-D-alanyl-D-alanine. Undecaprenyl-diphospho-N-acetylmuramoyl-L-alanyl-D-glutamyl-meso-2,6-diaminopimeloyl-D-alanyl-D-alanine + UDP-N-acetyl-alpha-D-glucosamine <=> Undecaprenyl-diphospho-N-acetylmuramoyl-(N-acetylglucosamine)-L-alanyl-D-glutamyl-meso-2,6-diaminopimeloyl-D-alanyl-D-alanine + UDP (R05032, EC 2.4.1.227). Catalysed by UDP-N-acetylglucosamine--N-acetylmuramyl-(pentapeptide) pyrophosphoryl-undecaprenol N-acetylglucosamine transferase: BamMC406_0488.
  Sucrose <=> D-Glucose + D-Fructose. Sucrose + H2O <=> D-Fructose + D-Glucose (R00801, EC 3.2.1.20). Catalysed by alpha-glucosidase: BamMC406_4047.
  D-Glucose <=> Sucrose. D-Glucose + Levan <=> Sucrose + Levan (R05140, EC 2.4.1.10). Catalysed by levansucrase: BamMC406_4171.
  alpha,alpha-Trehalose <=> D-Glucose. alpha,alpha-Trehalose + H2O <=> 2 D-Glucose (R00010, EC 3.2.1.28). Catalysed by alpha,alpha-trehalase: BamMC406_4760.
  UDP-glucose <=> alpha,alpha'-Trehalose 6-phosphate. UDP-glucose + alpha-D-Glucose 6-phosphate <=> UDP + alpha,alpha'-Trehalose 6-phosphate (R02737, EC 2.4.1.15). Catalysed by trehalose 6-phosphate synthase: BamMC406_1040, BamMC406_2302, BamMC406_4333.
  alpha,alpha'-Trehalose 6-phosphate <=> alpha,alpha-Trehalose. alpha,alpha'-Trehalose 6-phosphate + H2O <=> alpha,alpha-Trehalose + Orthophosphate (R02778, EC 3.1.3.12). Catalysed by trehalose 6-phosphate phosphatase: BamMC406_1039.
  UDP-glucose <=> Cellulose. UDP-glucose + Cellulose <=> UDP + Cellulose (R02889, EC 2.4.1.12). Catalysed by cellulose synthase (UDP-forming): BamMC406_1297.
  Cellobiose <=> D-Glucose. Cellobiose + H2O <=> 2 D-Glucose (R00306, EC 3.2.1.21). Catalysed by beta-glucosidase: BamMC406_2324, BamMC406_4092; beta-glucosidase: BamMC406_2850.
  Cellodextrin <=> Cellobiose. Cellodextrin + (n-2) H2O <=> (n-2) D-Glucose + Cellobiose (R02887, EC 3.2.1.21). Catalysed by beta-glucosidase: BamMC406_2324, BamMC406_4092; beta-glucosidase: BamMC406_2850.
  beta-D-Glucoside <=> D-Glucose. beta-D-Glucoside + H2O <=> D-Glucose + ROH (R03527, EC 3.2.1.21). Catalysed by beta-glucosidase: BamMC406_2324, BamMC406_4092; beta-glucosidase: BamMC406_2850.
  D-Glucuronolactone <=> D-Glucarate. D-Glucuronolactone + NAD+ + 2 H2O <=> D-Glucarate + NADH + H+ (R02957, EC 1.2.1.3). Catalysed by aldehyde dehydrogenase (NAD+): BamMC406_1677, BamMC406_2328, BamMC406_3376, BamMC406_4653, BamMC406_5628, BamMC406_5858, BamMC406_6066.
  D-Glucarate <=> 5-Dehydro-4-deoxy-D-glucarate. D-Glucarate <=> 5-Dehydro-4-deoxy-D-glucarate + H2O (R02752, EC 4.2.1.40). Catalysed by glucarate dehydratase: BamMC406_0224, BamMC406_1045.
  5-Dehydro-4-deoxy-D-glucarate <=> 2,5-Dioxopentanoate. 5-Dehydro-4-deoxy-D-glucarate <=> 2,5-Dioxopentanoate + H2O + CO2 (R02279, EC 4.2.1.41). Catalysed by 5-dehydro-4-deoxyglucarate dehydratase: BamMC406_5204.
  2,5-Dioxopentanoate <=> 2-Oxoglutarate. 2,5-Dioxopentanoate + NAD+ + H2O <=> 2-Oxoglutarate + NADH + H+ (R11768, EC 1.2.1.-). Catalysed by alpha-ketoglutaric semialdehyde dehydrogenase: BamMC406_5802.
  5-Dehydro-4-deoxy-D-glucarate <=> 2-Hydroxy-3-oxopropanoate. 5-Dehydro-4-deoxy-D-glucarate <=> Pyruvate + 2-Hydroxy-3-oxopropanoate (R02754, EC 4.1.2.20). Catalysed by 2-dehydro-3-deoxyglucarate aldolase: BamMC406_3054.
  D-Glucarate <=> 2-Dehydro-3-deoxy-D-glucarate. D-Glucarate <=> 2-Dehydro-3-deoxy-D-glucarate + H2O (R08056, EC 4.2.1.40). Catalysed by glucarate dehydratase: BamMC406_0224, BamMC406_1045.
  L-Gulonate <=> D-Fructuronate. L-Gulonate + NAD+ <=> D-Fructuronate + NADH + H+ (R10848, EC 1.1.1.380). Catalysed by L-gulonate 5-dehydrogenase: BamMC406_5131.
  L-Lyxonate <=> 2-Dehydro-3-deoxy-L-arabinonate. L-Lyxonate <=> 2-Dehydro-3-deoxy-L-arabinonate + H2O (R12761, EC 4.2.1.176). Catalysed by L-lyxonate dehydratase: BamMC406_3211.
  2-Dehydro-3-deoxy-L-arabinonate <=> 2,5-Dioxopentanoate. 2-Dehydro-3-deoxy-L-arabinonate <=> 2,5-Dioxopentanoate + H2O (R02278, EC 4.2.1.43). Catalysed by 2-keto-3-deoxy-L-arabinonate dehydratase: BamMC406_3210, BamMC406_5478.
  L-Arabinose <=> L-Arabinono-1,4-lactone. L-Arabinose + NAD+ <=> L-Arabinono-1,4-lactone + NADH + H+ (R01757, EC 1.1.1.376). Catalysed by L-arabinose 1-dehydrogenase: BamMC406_5477.
  L-Arabinono-1,4-lactone <=> L-Arabinonate. L-Arabinono-1,4-lactone + H2O <=> L-Arabinonate (R02526, EC 3.1.1.15). Catalysed by L-arabinonolactonase: BamMC406_5473.
  L-Arabinonate <=> 2-Dehydro-3-deoxy-L-arabinonate. L-Arabinonate <=> 2-Dehydro-3-deoxy-L-arabinonate + H2O (R02522, EC 4.2.1.25). Catalysed by L-arabonate dehydrase: BamMC406_5480.
  L-Arabinose <=> L-Arabinono-1,4-lactone. L-Arabinose + NADP+ <=> L-Arabinono-1,4-lactone + NADPH + H+ (R10787, EC 1.1.1.376). Catalysed by L-arabinose 1-dehydrogenase: BamMC406_5477.
  O-Succinyl-L-homoserine <=> L-Homocysteine. O-Succinyl-L-homoserine + Hydrogen sulfide <=> L-Homocysteine + Succinate (R01288, EC 2.5.1.-). Catalysed by O-succinylhomoserine sulfhydrylase: BamMC406_3861.
  Toluate <=> cis-1,2-Dihydroxy-4-methylcyclohexa-3,5-diene-1-carboxylate. Toluate + Oxygen + NADPH + H+ <=> cis-1,2-Dihydroxy-4-methylcyclohexa-3,5-diene-1-carboxylate + NADP+ (R05291, EC 1.14.12.-). Catalysed by benzoate/toluate 1,2-dioxygenase subunit alpha: BamMC406_6299; benzoate/toluate 1,2-dioxygenase subunit beta: BamMC406_6298; benzoate/toluate 1,2-dioxygenase reductase component: BamMC406_6297.
  cis-1,2-Dihydroxy-4-methylcyclohexa-3,5-diene-1-carboxylate <=> 4-Methylcatechol. cis-1,2-Dihydroxy-4-methylcyclohexa-3,5-diene-1-carboxylate + NADP+ <=> 4-Methylcatechol + CO2 + NADPH + H+ (R05293, EC 1.3.1.67). Catalysed by dihydroxycyclohexadiene carboxylate dehydrogenase: BamMC406_6296.
  Indole-3-acetaldehyde <=> Indole-3-acetate. Indole-3-acetaldehyde + NAD+ + H2O <=> Indole-3-acetate + NADH + H+ (R02678, EC 1.2.1.3). Catalysed by aldehyde dehydrogenase (NAD+): BamMC406_1677, BamMC406_2328, BamMC406_3376, BamMC406_4653, BamMC406_5628, BamMC406_5858, BamMC406_6066.
  (Indol-3-yl)acetamide <=> Indole-3-acetate. (Indol-3-yl)acetamide + H2O <=> Indole-3-acetate + Ammonia (R03096, EC 3.5.1.4). Catalysed by amidase: BamMC406_0202, BamMC406_2583, BamMC406_3449, BamMC406_3518, BamMC406_4547, BamMC406_6117, BamMC406_6261.
  (Indol-3-yl)acetamide <=> 3-Indoleacetonitrile. (Indol-3-yl)acetamide <=> 3-Indoleacetonitrile + H2O (R04020, EC 4.2.1.84). Catalysed by nitrile hydratase subunit alpha: BamMC406_6258; nitrile hydratase subunit beta: BamMC406_6257.
  3-Indoleacetonitrile <=> Indole-3-acetate. 3-Indoleacetonitrile + 2 H2O <=> Indole-3-acetate + Ammonia (R03093, EC 3.5.5.1). Catalysed by nitrilase: BamMC406_0620.
  Phenylacetyl-CoA <=> Phenylacetic acid. Phenylacetyl-CoA + H2O <=> Phenylacetic acid + CoA (R09840, EC 3.1.2.-). Catalysed by acyl-CoA thioesterase: BamMC406_0470.
  3-Oxoadipyl-CoA <=> 3-Oxoadipate. Succinyl-CoA + 3-Oxoadipate <=> Succinate + 3-Oxoadipyl-CoA (R02990, EC 2.8.3.6). Catalysed by 3-oxoadipate CoA-transferase, alpha subunit: BamMC406_3158; 3-oxoadipate CoA-transferase, beta subunit: BamMC406_3159.
  3-Oxoadipate <=> 2-Maleylacetate. 3-Oxoadipate + NAD+ <=> 2-Maleylacetate + NADH + H+ (R02988, EC 1.3.1.32). Catalysed by maleylacetate reductase: BamMC406_3377.
  3-Oxoadipate <=> 2-Maleylacetate. 3-Oxoadipate + NADP+ <=> 2-Maleylacetate + NADPH + H+ (R02989, EC 1.3.1.32). Catalysed by maleylacetate reductase: BamMC406_3377.
  3,4-Dihydroxyphenylacetaldehyde <=> 3,4-Dihydroxyphenylacetate. 3,4-Dihydroxyphenylacetaldehyde + NAD+ + H2O <=> 3,4-Dihydroxyphenylacetate + NADH + H+ (R03300, EC 1.2.1.39). Catalysed by phenylacetaldehyde dehydrogenase: BamMC406_3139, BamMC406_4688.
  L-Formylkynurenine <=> Formylanthranilate. L-Formylkynurenine + H2O <=> Formylanthranilate + L-Alanine (R03936, EC 3.7.1.3). Catalysed by kynureninase: BamMC406_2497.
  Formylanthranilate <=> Anthranilate. Formylanthranilate + H2O <=> Formate + Anthranilate (R00988, EC 3.5.1.9). Catalysed by arylformamidase: BamMC406_1624; arylformamidase: BamMC406_2496.
  Anthranilate <=> L-Kynurenine. L-Kynurenine + H2O <=> Anthranilate + L-Alanine (R00987, EC 3.7.1.3). Catalysed by kynureninase: BamMC406_2497.
  3-Hydroxyanthranilate <=> Cinnavalininate. 2 3-Hydroxyanthranilate + 4 Oxygen <=> Cinnavalininate + 2 Superoxide + 2 Hydrogen peroxide + 2 H+ (R02670, EC 1.11.1.21, 1.11.1.6). Catalysed by catalase: BamMC406_0015, BamMC406_4645, BamMC406_6342; catalase-peroxidase: BamMC406_0642, BamMC406_5625.
  Nicotinate D-ribonucleotide <=> Nicotinate. Nicotinate D-ribonucleotide + Diphosphate + ADP + Orthophosphate <=> Nicotinate + 5-Phospho-alpha-D-ribose 1-diphosphate + ATP + H2O + H+ (R01724, EC 6.3.4.21). Catalysed by nicotinate phosphoribosyltransferase: BamMC406_0980, BamMC406_6179.
  Nicotinate <=> Nicotinamide. Nicotinamide + H2O <=> Nicotinate + Ammonia (R01268, EC 3.5.1.19). Catalysed by nicotinamidase/pyrazinamidase: BamMC406_1823.
  Nicotinate D-ribonucleotide <=> Nicotinate D-ribonucleoside. Nicotinate D-ribonucleotide + H2O <=> Nicotinate D-ribonucleoside + Orthophosphate (R03346, EC 3.1.3.5). Catalysed by 5'/3'-nucleotidase: BamMC406_1734, BamMC406_3275.
  NAD+ <=> NADP+. ATP + NAD+ <=> ADP + NADP+ (R00104, EC 2.7.1.23). Catalysed by NAD+ kinase: BamMC406_0662.
  NAD+ <=> NADP+. NADPH + NAD+ + H+ <=> NADP+ + NADH + H+ (R13176, EC 7.1.1.1). Catalysed by proton-translocating NAD(P)+ transhydrogenase subunit alpha: BamMC406_5542; proton-translocating NAD(P)+ transhydrogenase subunit beta: BamMC406_5543.
  dGDP <=> dGTP. dGTP + Pyruvate <=> dGDP + Phosphoenolpyruvate (R01858, EC 2.7.1.40). Catalysed by pyruvate kinase: BamMC406_2547, BamMC406_5259.
  dGDP <=> dGMP. ATP + dGMP <=> ADP + dGDP (R02090, EC 2.7.4.8). Catalysed by guanylate kinase: BamMC406_0871.
  dCDP <=> dCMP. ATP + dCMP <=> ADP + dCDP (R01665, EC 2.7.4.25). Catalysed by CMP/dCMP kinase: BamMC406_0926.
  Links Enzyme N6-(lipoyl)lysine + 4-Methyl-2-oxopentanoate and [Dihydrolipoyllysine-residue (2-methylpropanoyl)transferase] S-(3-methylbutanoyl)dihydrolipoyllysine. 4-Methyl-2-oxopentanoate + Enzyme N6-(lipoyl)lysine <=> [Dihydrolipoyllysine-residue (2-methylpropanoyl)transferase] S-(3-methylbutanoyl)dihydrolipoyllysine + CO2 (R01702, EC 1.2.4.4). Catalysed by 2-oxoisovalerate dehydrogenase E1 component subunit alpha: BamMC406_1134; 2-oxoisovalerate dehydrogenase E1 component subunit beta: BamMC406_1135.
  L-Alanine <=> Pyruvate. L-Alanine + NAD+ + H2O <=> Pyruvate + Ammonia + NADH + H+ (R00396, EC 1.4.1.1). Catalysed by alanine dehydrogenase: BamMC406_4118.
  L-Alanine <=> D-Alanine (R00401, EC 5.1.1.1). Catalysed by alanine racemase: BamMC406_1940, BamMC406_3976.
  (1R,6S)-1,6-Dihydroxycyclohexa-2,4-diene-1-carboxylate <=> Benzoate. Benzoate + NADPH + H+ + Oxygen <=> (1R,6S)-1,6-Dihydroxycyclohexa-2,4-diene-1-carboxylate + NADP+ (R05622, EC 1.14.12.10). Catalysed by benzoate/toluate 1,2-dioxygenase subunit alpha: BamMC406_6299; benzoate/toluate 1,2-dioxygenase subunit beta: BamMC406_6298; benzoate/toluate 1,2-dioxygenase reductase component: BamMC406_6297.
  Formate <=> CO2. Formate + NAD+ <=> H+ + CO2 + NADH (R00519, EC 1.17.1.9). Catalysed by formate dehydrogenase: BamMC406_4617; formate dehydrogenase major subunit: BamMC406_0907, BamMC406_3878, BamMC406_3879; formate dehydrogenase iron-sulfur subunit: BamMC406_0908, BamMC406_3880; formate dehydrogenase subunit delta: BamMC406_0906; formate dehydrogenase subunit gamma: BamMC406_0909, BamMC406_3881.
  Formate <=> Oxalate. Oxalate <=> Formate + CO2 (R00522, EC 4.1.1.2). Catalysed by oxalate decarboxylase: BamMC406_4476.
  L-Citrulline <=> L-Arginine. L-Arginine + H2O <=> L-Citrulline + Ammonia (R00552, EC 3.5.3.6). Catalysed by arginine deiminase: BamMC406_4537.
  4-Guanidinobutanamide <=> 4-Guanidinobutanoate. 4-Guanidinobutanamide + H2O <=> 4-Guanidinobutanoate + Ammonia (R03180, EC 3.5.1.4). Catalysed by amidase: BamMC406_0202, BamMC406_2583, BamMC406_3449, BamMC406_3518, BamMC406_4547, BamMC406_6117, BamMC406_6261.
  4-Guanidinobutanoate <=> 4-Aminobutanoate. 4-Guanidinobutanoate + H2O <=> 4-Aminobutanoate + Urea (R01990, EC 3.5.3.7). Catalysed by guanidinobutyrase: BamMC406_5173.
  L-Arginine <=> D-Arginine (R00567, EC 5.1.1.10). Catalysed by amino-acid racemase: BamMC406_2053.
  D-Arginine <=> 5-Guanidino-2-oxopentanoate. D-Arginine + 2-Oxo acid <=> 5-Guanidino-2-oxopentanoate + D-Amino acid (R02924, EC 2.6.1.21). Catalysed by D-alanine transaminase: BamMC406_2804.
  Indole <=> L-Tryptophan. L-Serine + Indole <=> L-Tryptophan + H2O (R00674, EC 4.2.1.20). Catalysed by tryptophan synthase alpha chain: BamMC406_3855; tryptophan synthase beta chain: BamMC406_3853.
  3-Dehydroshikimate <=> Shikimate. Shikimate + NAD+ <=> 3-Dehydroshikimate + NADH + H+ (R06847, EC 1.1.1.24). Catalysed by quinate/shikimate dehydrogenase (NAD+): BamMC406_5192.
  Pyridoxal phosphate <=> Pyridoxamine phosphate. Pyridoxamine phosphate + H2O + Oxygen <=> Pyridoxal phosphate + Ammonia + Hydrogen peroxide (R00277, EC 1.4.3.5). Catalysed by pyridoxamine 5'-phosphate oxidase: BamMC406_2487, BamMC406_3442.
  Pyridoxamine phosphate <=> Pyridoxamine. ATP + Pyridoxamine <=> ADP + Pyridoxamine phosphate (R02493, EC 2.7.1.35). Catalysed by pyridoxine kinase: BamMC406_1049.
  D-Glucono-1,5-lactone <=> D-Glucose. D-Glucose + Quinone <=> D-Glucono-1,5-lactone + Hydroquinone (R00305, EC 1.1.5.9). Catalysed by glucose dehydrogenase: BamMC406_4442.
  D-Glucono-1,5-lactone <=> beta-D-Glucose. beta-D-Glucose + NAD+ <=> D-Glucono-1,5-lactone + NADH + H+ (R01520, EC 1.1.1.47). Catalysed by glucose 1-dehydrogenase: BamMC406_6155.
  D-Glucono-1,5-lactone <=> beta-D-Glucose. beta-D-Glucose + NADP+ <=> D-Glucono-1,5-lactone + NADPH + H+ (R01521, EC 1.1.1.47). Catalysed by glucose 1-dehydrogenase: BamMC406_6155.
  D-Gluconic acid <=> 6-Phospho-D-gluconate. ATP + D-Gluconic acid <=> ADP + 6-Phospho-D-gluconate (R01737, EC 2.7.1.12). Catalysed by gluconokinase: BamMC406_0584.
  O-Phospho-L-serine <=> L-Cysteine. O-Phospho-L-serine + Hydrogen sulfide <=> L-Cysteine + Orthophosphate (R07274, EC 2.5.1.47). Catalysed by cysteine synthase: BamMC406_6147.
  Thymine <=> Thymidine. Thymidine + Orthophosphate <=> Thymine + 2-Deoxy-D-ribose 1-phosphate (R01570, EC 2.4.2.2). Catalysed by purine/pyrimidine-nucleoside phosphorylase: BamMC406_4431.
  dTTP <=> dTMP. dTTP + H2O <=> dTMP + Diphosphate (R11323, EC 3.6.1.-). Catalysed by nucleoside triphosphate pyrophosphatase: BamMC406_2217.
  Thymidine <=> dTMP. dTMP + H2O <=> Thymidine + Orthophosphate (R01569, EC 3.1.3.5). Catalysed by 5'/3'-nucleotidase: BamMC406_1734, BamMC406_3275.
  7,8-Diaminononanoate <=> 8-Amino-7-(carboxyamino)nonanoate. 7,8-Diaminononanoate + CO2 <=> 8-Amino-7-(carboxyamino)nonanoate (R12933, EC 6.3.3.3). Catalysed by dethiobiotin synthetase: BamMC406_2845.
  3-Hydroxypimeloyl-CoA <=> 3-Oxopimeloyl-CoA. 3-Hydroxypimeloyl-CoA + NAD+ <=> 3-Oxopimeloyl-CoA + NADH + H+ (R05305, EC 1.1.1.35). Catalysed by 3-hydroxyacyl-CoA dehydrogenase: BamMC406_1824, BamMC406_2638, BamMC406_2796.
  3-Oxopimeloyl-CoA <=> Glutaryl-CoA. 3-Oxopimeloyl-CoA + CoA <=> Glutaryl-CoA + Acetyl-CoA (R05586, EC 2.3.1.16). Catalysed by acetyl-CoA acyltransferase: BamMC406_1822, BamMC406_2637.
  Biotin <=> Biotinyl-5'-AMP. ATP + Biotin <=> Diphosphate + Biotinyl-5'-AMP (R01074, EC 6.3.4.15). Catalysed by BirA family transcriptional regulator, biotin operon repressor / biotin---[acetyl-CoA-carboxylase] ligase: BamMC406_2816.
  Biotinyl-5'-AMP <=> Holo-[carboxylase]. Biotinyl-5'-AMP + Apo-[carboxylase] <=> AMP + Holo-[carboxylase] (R05145, EC 6.3.4.15). Catalysed by BirA family transcriptional regulator, biotin operon repressor / biotin---[acetyl-CoA-carboxylase] ligase: BamMC406_2816.
  (S)-Allantoin <=> (R)(-)-Allantoin (R03925, EC 5.1.99.3). Catalysed by allantoin racemase: BamMC406_1879.
  (S)-Ureidoglycine <=> (S)-Ureidoglycolate. (S)-Ureidoglycine + H2O <=> (S)-Ureidoglycolate + Ammonia (R05554, EC 3.5.3.26). Catalysed by (S)-ureidoglycine aminohydrolase: BamMC406_5329.
  (S)-Ureidoglycolate <=> Urea. (S)-Ureidoglycolate <=> Glyoxylate + Urea (R00776, EC 4.3.2.3). Catalysed by ureidoglycolate lyase: BamMC406_0569, BamMC406_1875.
  Urea <=> HCO3-. Urea + 2 H2O <=> HCO3- + 2 Ammonia (R13420, EC 3.5.1.5). Catalysed by urease subunit alpha: BamMC406_0790; urease subunit beta: BamMC406_0791; urease subunit gamma: BamMC406_0792.
  HCO3- <=> CO2. HCO3- + H+ <=> CO2 + H2O (R10092, EC 4.2.1.1). Catalysed by carbonic anhydrase: BamMC406_2174, BamMC406_2839, BamMC406_5701.
  alpha-Maltose 1-phosphate <=> Amylose. alpha-Maltose 1-phosphate + Amylose(n) <=> Orthophosphate + Amylose(n+2) (R09994, EC 2.4.99.16). Catalysed by starch synthase (maltosyl-transferring): BamMC406_6320.
  Starch <=> Dextrin. Starch <=> Dextrin + Maltose (R02112, EC 3.2.1.1). Catalysed by maltose alpha-D-glucosyltransferase / alpha-amylase: BamMC406_6321.
  Maltodextrin <=> Maltose. Maltodextrin + H2O <=> Maltose (R11262, EC 3.2.1.1). Catalysed by maltose alpha-D-glucosyltransferase / alpha-amylase: BamMC406_6321.
  Maltose <=> D-Glucose. Maltose + H2O <=> 2 D-Glucose (R00028, EC 3.2.1.20). Catalysed by alpha-glucosidase: BamMC406_4047.
  Maltose <=> alpha,alpha-Trehalose (R01557, EC 5.4.99.16). Catalysed by maltose alpha-D-glucosyltransferase / alpha-amylase: BamMC406_6321.
  Maltose <=> D-Glucose. Amylose + n D-Glucose <=> n Maltose (R05196, EC 2.4.1.25). Catalysed by 4-alpha-glucanotransferase: BamMC406_6325.
  Tetrahydrobiopterin <=> 4a-Hydroxytetrahydrobiopterin. L-Phenylalanine + Tetrahydrobiopterin + Oxygen <=> L-Tyrosine + 4a-Hydroxytetrahydrobiopterin (R07211, EC 1.14.16.1). Catalysed by phenylalanine-4-hydroxylase: BamMC406_0077.
  4a-Hydroxytetrahydrobiopterin <=> Dihydrobiopterin. 4a-Hydroxytetrahydrobiopterin <=> Dihydrobiopterin + H2O (R04734, EC 4.2.1.96). Catalysed by 4a-hydroxytetrahydrobiopterin dehydratase: BamMC406_0076.
  Tetrahydrobiopterin <=> 7,8-Dihydrobiopterin. Tetrahydrobiopterin + NADP+ <=> 7,8-Dihydrobiopterin + NADPH + H+ (R11765, EC 1.5.1.3). Catalysed by dihydrofolate reductase: BamMC406_0962.
  L-Ornithine <=> L-Proline. L-Ornithine <=> L-Proline + Ammonia (R00671, EC 4.3.1.12). Catalysed by ornithine cyclodeaminase: BamMC406_3492.
  O-Acetyl-L-serine <=> S-Sulfo-L-cysteine. O-Acetyl-L-serine + Thiosulfate <=> S-Sulfo-L-cysteine + Acetate (R03132, EC 2.5.1.144). Catalysed by S-sulfo-L-cysteine synthase (O-acetyl-L-serine-dependent): BamMC406_0935.
  Naringenin 7-O-beta-D-glucoside <=> Naringin. Naringin + H2O <=> Naringenin 7-O-beta-D-glucoside + beta-L-Rhamnose (R13064, EC 3.2.1.40). Catalysed by alpha-L-rhamnosidase: BamMC406_1216.
  Naringenin <=> Naringenin 7-O-beta-D-glucoside. Naringenin 7-O-beta-D-glucoside + H2O <=> Naringenin + beta-D-Glucose (R13081, EC 3.2.1.21). Catalysed by beta-glucosidase: BamMC406_2324, BamMC406_4092; beta-glucosidase: BamMC406_2850.
  (S)-4-Hydroxymandelonitrile <=> Dhurrin. Dhurrin + H2O <=> (S)-4-Hydroxymandelonitrile + beta-D-Glucose (R10035, EC 3.2.1.21). Catalysed by beta-glucosidase: BamMC406_2324, BamMC406_4092; beta-glucosidase: BamMC406_2850.
  Galactosylceramide <=> Sulfatide. Sulfatide + H2O <=> Galactosylceramide + Sulfate (R04856, EC 3.1.6.1). Catalysed by arylsulfatase: BamMC406_3454.
  Reduced FMN <=> FMN. Reduced FMN + NADP+ <=> FMN + NADPH + H+ (R05706, EC 1.5.1.38). Catalysed by FMN reductase: BamMC406_5096, BamMC406_5804.
  Reduced FMN <=> Dimethylbenzimidazole. Reduced FMN + Oxygen <=> Dimethylbenzimidazole + D-Erythrose 4-phosphate + H2O (R09083, EC 1.13.11.79). Catalysed by 5,6-dimethylbenzimidazole synthase: BamMC406_0721.
  Reduced FMN <=> Prenylated FMNH2. Dimethylallyl phosphate + Reduced FMN <=> Prenylated FMNH2 + Orthophosphate (R11225, EC 2.5.1.129). Catalysed by flavin prenyltransferase: BamMC406_0437.
  2-Hydroxyhepta-2,4-dienedioate <=> 2,4-Dihydroxyhept-2-enedioate. 2-Hydroxyhepta-2,4-dienedioate + H2O <=> 2,4-Dihydroxyhept-2-enedioate (R06897, EC 4.2.1.-). Catalysed by 2-oxo-hept-3-ene-1,7-dioate hydratase: BamMC406_4132.
  2-Oxohept-3-enedioate <=> 2,4-Dihydroxyhept-2-enedioate. 2-Oxohept-3-enedioate + H2O <=> 2,4-Dihydroxyhept-2-enedioate (R04132, EC 4.2.1.-). Catalysed by 2-oxo-hept-3-ene-1,7-dioate hydratase: BamMC406_4132.
  L-Ribulose 5-phosphate <=> L-Ribulose. ATP + L-Ribulose <=> ADP + L-Ribulose 5-phosphate (R02439, EC 2.7.1.16). Catalysed by ribulokinase: BamMC406_4720.
